Metabolism of xenobiotics by cytochrome P450 in an organism or community that the file does not name
Subsystem of Model Exported from COBRA Toolbox (LucianaMartins26/DielModels), a genome-scale metabolic model of an organism or community that the file does not name. It holds 21 reactions and 76 genes.
The model file names no subsystems; reactions are grouped by the subsystem or pathway that their identifiers have in BiGG, VMH, KEGG or MetaCyc, so a group may be only a fragment of its pathway.

1. carbonyl reductase
   H+ + NADPH + 4_(N_Nitrosomethylamino)_1_(3_pyridyl)_1_butanone ⇌ NADP+ + 4_(Methylnitrosamino)_1_(3_pyridyl)_1_butanol  (cytosol)
   Genes: 102587809

2. RX:glutathione R-transferase
   Glutathione + (1R,2S)_Naphthalene 1,2_oxide ⇌ (1R)_Hydroxy_(2R)_glutathionyl_1,2_dihydronaphthalene  (cytosol)
   Genes: 102588302 and 102604497 and 102586486 and 102604186 and 102579204 and 102580173 and 102589882 and 102592906 and 102599652 and 102585121 and 102587200 and 102602024 and 102602353 and 102603659 and 102589684 and 102599650 and 102604265 and 102589451 and 102583107 and 102583433 and 102605464 and 102597085 and 102598723 and 102601040 and 102584494 and 102602918 and 102591927 and 102592934 and 102595211 and 102578973 and 102599649 and 102597738 and 102602051 and 102602975 and 102593123 and 102598382 and 102600033 and 102590689 and 102599054 and 102600687 and 102600356 and 102601722 and 102599376 and 102597414 and 102598057 and 102603110 and 102606128 and 102606460 and 102579851 and 102599465 and 102603441 and 102601385 and 102589125 and 102601652 and 102604593 and 102604161 and 107058368 and 107059168 and 107059243 and 107057662 and 107058373 and 107059140 and 107059535 and 107059138 and 107057668

3. RX:glutathione R-transferase
   Glutathione + (1S,2R)_Naphthalene 1,2_oxide ⇌ (1R)_Glutathionyl_(2R)_hydroxy_1,2_dihydronaphthalene  (cytosol)
   Genes: 102588302 and 102604497 and 102586486 and 102604186 and 102579204 and 102580173 and 102589882 and 102592906 and 102599652 and 102585121 and 102587200 and 102602024 and 102602353 and 102603659 and 102589684 and 102599650 and 102604265 and 102589451 and 102583107 and 102583433 and 102605464 and 102597085 and 102598723 and 102601040 and 102584494 and 102602918 and 102591927 and 102592934 and 102595211 and 102578973 and 102599649 and 102597738 and 102602051 and 102602975 and 102593123 and 102598382 and 102600033 and 102590689 and 102599054 and 102600687 and 102600356 and 102601722 and 102599376 and 102597414 and 102598057 and 102603110 and 102606128 and 102606460 and 102579851 and 102599465 and 102603441 and 102601385 and 102589125 and 102601652 and 102604593 and 102604161 and 107058368 and 107059168 and 107059243 and 107057662 and 107058373 and 107059140 and 107059535 and 107059138 and 107057668

4. RX:glutathione R-transferase
   Glutathione + (1S,2R)_Naphthalene 1,2_oxide ⇌ (1S)_Hydroxy_(2S)_glutathionyl_1,2_dihydronaphthalene  (cytosol)
   Genes: 102588302 and 102604497 and 102586486 and 102604186 and 102579204 and 102580173 and 102589882 and 102592906 and 102599652 and 102585121 and 102587200 and 102602024 and 102602353 and 102603659 and 102589684 and 102599650 and 102604265 and 102589451 and 102583107 and 102583433 and 102605464 and 102597085 and 102598723 and 102601040 and 102584494 and 102602918 and 102591927 and 102592934 and 102595211 and 102578973 and 102599649 and 102597738 and 102602051 and 102602975 and 102593123 and 102598382 and 102600033 and 102590689 and 102599054 and 102600687 and 102600356 and 102601722 and 102599376 and 102597414 and 102598057 and 102603110 and 102606128 and 102606460 and 102579851 and 102599465 and 102603441 and 102601385 and 102589125 and 102601652 and 102604593 and 102604161 and 107058368 and 107059168 and 107059243 and 107057662 and 107058373 and 107059140 and 107059535 and 107059138 and 107057668

5. 1-Nitronaphthalene-7,8-oxide:glutathione R-transferase
   Glutathione + 1_Nitronaphthalene_7,8_oxide ⇌ 1_Nitro_7_hydroxy_8_glutathionyl_7,8_dihydronaphthalene  (cytosol)
   Genes: 102588302 and 102604497 and 102586486 and 102604186 and 102579204 and 102580173 and 102589882 and 102592906 and 102599652 and 102585121 and 102587200 and 102602024 and 102602353 and 102603659 and 102589684 and 102599650 and 102604265 and 102589451 and 102583107 and 102583433 and 102605464 and 102597085 and 102598723 and 102601040 and 102584494 and 102602918 and 102591927 and 102592934 and 102595211 and 102578973 and 102599649 and 102597738 and 102602051 and 102602975 and 102593123 and 102598382 and 102600033 and 102590689 and 102599054 and 102600687 and 102600356 and 102601722 and 102599376 and 102597414 and 102598057 and 102603110 and 102606128 and 102606460 and 102579851 and 102599465 and 102603441 and 102601385 and 102589125 and 102601652 and 102604593 and 102604161 and 107058368 and 107059168 and 107059243 and 107057662 and 107058373 and 107059140 and 107059535 and 107059138 and 107057668

6. 1-Nitronaphthalene-7,8-oxide:glutathione R-transferase
   Glutathione + 1_Nitronaphthalene_7,8_oxide ⇌ 1_Nitro_7_glutathionyl_8_hydroxy_7,8_dihydronaphthalene  (cytosol)
   Genes: 102588302 and 102604497 and 102586486 and 102604186 and 102579204 and 102580173 and 102589882 and 102592906 and 102599652 and 102585121 and 102587200 and 102602024 and 102602353 and 102603659 and 102589684 and 102599650 and 102604265 and 102589451 and 102583107 and 102583433 and 102605464 and 102597085 and 102598723 and 102601040 and 102584494 and 102602918 and 102591927 and 102592934 and 102595211 and 102578973 and 102599649 and 102597738 and 102602051 and 102602975 and 102593123 and 102598382 and 102600033 and 102590689 and 102599054 and 102600687 and 102600356 and 102601722 and 102599376 and 102597414 and 102598057 and 102603110 and 102606128 and 102606460 and 102579851 and 102599465 and 102603441 and 102601385 and 102589125 and 102601652 and 102604593 and 102604161 and 107058368 and 107059168 and 107059243 and 107057662 and 107058373 and 107059140 and 107059535 and 107059138 and 107057668

7. 1-Nitronaphthalene-5,6-oxide:glutathione R-transferase
   Glutathione + 1_Nitronaphthalene_5,6_oxide ⇌ 1_Nitro_5_hydroxy_6_glutathionyl_5,6_dihydronaphthalene  (cytosol)
   Genes: 102588302 and 102604497 and 102586486 and 102604186 and 102579204 and 102580173 and 102589882 and 102592906 and 102599652 and 102585121 and 102587200 and 102602024 and 102602353 and 102603659 and 102589684 and 102599650 and 102604265 and 102589451 and 102583107 and 102583433 and 102605464 and 102597085 and 102598723 and 102601040 and 102584494 and 102602918 and 102591927 and 102592934 and 102595211 and 102578973 and 102599649 and 102597738 and 102602051 and 102602975 and 102593123 and 102598382 and 102600033 and 102590689 and 102599054 and 102600687 and 102600356 and 102601722 and 102599376 and 102597414 and 102598057 and 102603110 and 102606128 and 102606460 and 102579851 and 102599465 and 102603441 and 102601385 and 102589125 and 102601652 and 102604593 and 102604161 and 107058368 and 107059168 and 107059243 and 107057662 and 107058373 and 107059140 and 107059535 and 107059138 and 107057668

8. 1-Nitronaphthalene-5,6-oxide:glutathione R-transferase
   Glutathione + 1_Nitronaphthalene_5,6_oxide ⇌ 1_Nitro_5_glutathionyl_6_hydroxy_5,6_dihydronaphthalene  (cytosol)
   Genes: 102588302 and 102604497 and 102586486 and 102604186 and 102579204 and 102580173 and 102589882 and 102592906 and 102599652 and 102585121 and 102587200 and 102602024 and 102602353 and 102603659 and 102589684 and 102599650 and 102604265 and 102589451 and 102583107 and 102583433 and 102605464 and 102597085 and 102598723 and 102601040 and 102584494 and 102602918 and 102591927 and 102592934 and 102595211 and 102578973 and 102599649 and 102597738 and 102602051 and 102602975 and 102593123 and 102598382 and 102600033 and 102590689 and 102599054 and 102600687 and 102600356 and 102601722 and 102599376 and 102597414 and 102598057 and 102603110 and 102606128 and 102606460 and 102579851 and 102599465 and 102603441 and 102601385 and 102589125 and 102601652 and 102604593 and 102604161 and 107058368 and 107059168 and 107059243 and 107057662 and 107058373 and 107059140 and 107059535 and 107059138 and 107057668

9. Bromobenzene-3,4-oxide:glutathione R-transferase
   Glutathione + Bromobenzene_3,4_oxide ⇌ 3,4_Dihydro_3_hydroxy_4_S_glutathionyl bromobenzene  (cytosol)
   Genes: 102588302 and 102604497 and 102586486 and 102604186 and 102579204 and 102580173 and 102589882 and 102592906 and 102599652 and 102585121 and 102587200 and 102602024 and 102602353 and 102603659 and 102589684 and 102599650 and 102604265 and 102589451 and 102583107 and 102583433 and 102605464 and 102597085 and 102598723 and 102601040 and 102584494 and 102602918 and 102591927 and 102592934 and 102595211 and 102578973 and 102599649 and 102597738 and 102602051 and 102602975 and 102593123 and 102598382 and 102600033 and 102590689 and 102599054 and 102600687 and 102600356 and 102601722 and 102599376 and 102597414 and 102598057 and 102603110 and 102606128 and 102606460 and 102579851 and 102599465 and 102603441 and 102601385 and 102589125 and 102601652 and 102604593 and 102604161 and 107058368 and 107059168 and 107059243 and 107057662 and 107058373 and 107059140 and 107059535 and 107059138 and 107057668

10. Bromobenzene-2,3-oxide:glutathione R-transferase
   Glutathione + Bromobenzene_2,3_oxide ⇌ 2,3_Dihydro_2_S_glutathionyl_3_hydroxy bromobenzene  (cytosol)
   Genes: 102588302 and 102604497 and 102586486 and 102604186 and 102579204 and 102580173 and 102589882 and 102592906 and 102599652 and 102585121 and 102587200 and 102602024 and 102602353 and 102603659 and 102589684 and 102599650 and 102604265 and 102589451 and 102583107 and 102583433 and 102605464 and 102597085 and 102598723 and 102601040 and 102584494 and 102602918 and 102591927 and 102592934 and 102595211 and 102578973 and 102599649 and 102597738 and 102602051 and 102602975 and 102593123 and 102598382 and 102600033 and 102590689 and 102599054 and 102600687 and 102600356 and 102601722 and 102599376 and 102597414 and 102598057 and 102603110 and 102606128 and 102606460 and 102579851 and 102599465 and 102603441 and 102601385 and 102589125 and 102601652 and 102604593 and 102604161 and 107058368 and 107059168 and 107059243 and 107057662 and 107058373 and 107059140 and 107059535 and 107059138 and 107057668

11. Benzo[a]pyrene-4,5-oxide:glutathione R-transferase
   Glutathione + Benzo[a]pyrene_4,5_oxide ⇌ 4,5_Dihydro_4_hydroxy_5_S_glutathionyl_benzo[a]pyrene  (cytosol)
   Genes: 102588302 and 102604497 and 102586486 and 102604186 and 102579204 and 102580173 and 102589882 and 102592906 and 102599652 and 102585121 and 102587200 and 102602024 and 102602353 and 102603659 and 102589684 and 102599650 and 102604265 and 102589451 and 102583107 and 102583433 and 102605464 and 102597085 and 102598723 and 102601040 and 102584494 and 102602918 and 102591927 and 102592934 and 102595211 and 102578973 and 102599649 and 102597738 and 102602051 and 102602975 and 102593123 and 102598382 and 102600033 and 102590689 and 102599054 and 102600687 and 102600356 and 102601722 and 102599376 and 102597414 and 102598057 and 102603110 and 102606128 and 102606460 and 102579851 and 102599465 and 102603441 and 102601385 and 102589125 and 102601652 and 102604593 and 102604161 and 107058368 and 107059168 and 107059243 and 107057662 and 107058373 and 107059140 and 107059535 and 107059138 and 107057668

12. Benzo[a]pyrene-7,8-diol:glutathione R-transferase
   Glutathione + Benzo[a]pyrene_7,8_diol ⇌ H2O + 7,8_Dihydro_7_hydroxy_8_S_glutathionyl_benzo[a]pyrene  (cytosol)
   Genes: 102588302 and 102604497 and 102586486 and 102604186 and 102579204 and 102580173 and 102589882 and 102592906 and 102599652 and 102585121 and 102587200 and 102602024 and 102602353 and 102603659 and 102589684 and 102599650 and 102604265 and 102589451 and 102583107 and 102583433 and 102605464 and 102597085 and 102598723 and 102601040 and 102584494 and 102602918 and 102591927 and 102592934 and 102595211 and 102578973 and 102599649 and 102597738 and 102602051 and 102602975 and 102593123 and 102598382 and 102600033 and 102590689 and 102599054 and 102600687 and 102600356 and 102601722 and 102599376 and 102597414 and 102598057 and 102603110 and 102606128 and 102606460 and 102579851 and 102599465 and 102603441 and 102601385 and 102589125 and 102601652 and 102604593 and 102604161 and 107058368 and 107059168 and 107059243 and 107057662 and 107058373 and 107059140 and 107059535 and 107059138 and 107057668

13. 2,2-Dichloroacetaldehyde:glutathione R-transferase
   Glutathione + 2,2_Dichloroacetaldehyde ⇌ S_(2,2_Dichloro_1_hydroxy)ethyl glutathione  (cytosol)
   Genes: 102588302 and 102604497 and 102586486 and 102604186 and 102579204 and 102580173 and 102589882 and 102592906 and 102599652 and 102585121 and 102587200 and 102602024 and 102602353 and 102603659 and 102589684 and 102599650 and 102604265 and 102589451 and 102583107 and 102583433 and 102605464 and 102597085 and 102598723 and 102601040 and 102584494 and 102602918 and 102591927 and 102592934 and 102595211 and 102578973 and 102599649 and 102597738 and 102602051 and 102602975 and 102593123 and 102598382 and 102600033 and 102590689 and 102599054 and 102600687 and 102600356 and 102601722 and 102599376 and 102597414 and 102598057 and 102603110 and 102606128 and 102606460 and 102579851 and 102599465 and 102603441 and 102601385 and 102589125 and 102601652 and 102604593 and 102604161 and 107058368 and 107059168 and 107059243 and 107057662 and 107058373 and 107059140 and 107059535 and 107059138 and 107057668

14. 1,1-Dichloroethylene epoxide:glutathione R-transferase
   Glutathione + 1,1_Dichloroethylene epoxide ⇌ 2_(S_Glutathionyl)acetyl chloride + Hydrochloric acid  (cytosol)
   Genes: 102588302 and 102604497 and 102586486 and 102604186 and 102579204 and 102580173 and 102589882 and 102592906 and 102599652 and 102585121 and 102587200 and 102602024 and 102602353 and 102603659 and 102589684 and 102599650 and 102604265 and 102589451 and 102583107 and 102583433 and 102605464 and 102597085 and 102598723 and 102601040 and 102584494 and 102602918 and 102591927 and 102592934 and 102595211 and 102578973 and 102599649 and 102597738 and 102602051 and 102602975 and 102593123 and 102598382 and 102600033 and 102590689 and 102599054 and 102600687 and 102600356 and 102601722 and 102599376 and 102597414 and 102598057 and 102603110 and 102606128 and 102606460 and 102579851 and 102599465 and 102603441 and 102601385 and 102589125 and 102601652 and 102604593 and 102604161 and 107058368 and 107059168 and 107059243 and 107057662 and 107058373 and 107059140 and 107059535 and 107059138 and 107057668

15. 2-(S-Glutathionyl)acetyl chloride:glutathione R-transferase
   Glutathione + 2_(S_Glutathionyl)acetyl chloride ⇌ Hydrochloric acid + 2_(S_Glutathionyl)acetyl glutathione  (cytosol)
   Genes: 102588302 and 102604497 and 102586486 and 102604186 and 102579204 and 102580173 and 102589882 and 102592906 and 102599652 and 102585121 and 102587200 and 102602024 and 102602353 and 102603659 and 102589684 and 102599650 and 102604265 and 102589451 and 102583107 and 102583433 and 102605464 and 102597085 and 102598723 and 102601040 and 102584494 and 102602918 and 102591927 and 102592934 and 102595211 and 102578973 and 102599649 and 102597738 and 102602051 and 102602975 and 102593123 and 102598382 and 102600033 and 102590689 and 102599054 and 102600687 and 102600356 and 102601722 and 102599376 and 102597414 and 102598057 and 102603110 and 102606128 and 102606460 and 102579851 and 102599465 and 102603441 and 102601385 and 102589125 and 102601652 and 102604593 and 102604161 and 107058368 and 107059168 and 107059243 and 107057662 and 107058373 and 107059140 and 107059535 and 107059138 and 107057668

16. Chloroacetyl chloride:glutathione R-transferase
   Glutathione + Chloroacetyl chloride ⇌ Hydrochloric acid + S_(2_Chloroacetyl)glutathione  (cytosol)
   Genes: 102588302 and 102604497 and 102586486 and 102604186 and 102579204 and 102580173 and 102589882 and 102592906 and 102599652 and 102585121 and 102587200 and 102602024 and 102602353 and 102603659 and 102589684 and 102599650 and 102604265 and 102589451 and 102583107 and 102583433 and 102605464 and 102597085 and 102598723 and 102601040 and 102584494 and 102602918 and 102591927 and 102592934 and 102595211 and 102578973 and 102599649 and 102597738 and 102602051 and 102602975 and 102593123 and 102598382 and 102600033 and 102590689 and 102599054 and 102600687 and 102600356 and 102601722 and 102599376 and 102597414 and 102598057 and 102603110 and 102606128 and 102606460 and 102579851 and 102599465 and 102603441 and 102601385 and 102589125 and 102601652 and 102604593 and 102604161 and 107058368 and 107059168 and 107059243 and 107057662 and 107058373 and 107059140 and 107059535 and 107059138 and 107057668

17. Trichloroethene:glutathione R-transferase
   Glutathione + Trichloroethene ⇌ Hydrochloric acid + S_(1,2_Dichlorovinyl)glutathione  (cytosol)
   Genes: 102588302 and 102604497 and 102586486 and 102604186 and 102579204 and 102580173 and 102589882 and 102592906 and 102599652 and 102585121 and 102587200 and 102602024 and 102602353 and 102603659 and 102589684 and 102599650 and 102604265 and 102589451 and 102583107 and 102583433 and 102605464 and 102597085 and 102598723 and 102601040 and 102584494 and 102602918 and 102591927 and 102592934 and 102595211 and 102578973 and 102599649 and 102597738 and 102602051 and 102602975 and 102593123 and 102598382 and 102600033 and 102590689 and 102599054 and 102600687 and 102600356 and 102601722 and 102599376 and 102597414 and 102598057 and 102603110 and 102606128 and 102606460 and 102579851 and 102599465 and 102603441 and 102601385 and 102589125 and 102601652 and 102604593 and 102604161 and 107058368 and 107059168 and 107059243 and 107057662 and 107058373 and 107059140 and 107059535 and 107059138 and 107057668

18. Trichloroethanol:NAD+ oxidoreductase
   NADH + H+ + Chloral hydrate ⇌ H2O + NAD+ + Trichloroethanol  (cytosol)
   Genes: (102599478 and 102585018) or (102583926 and 102584141 and 102589498 and 102581826 and 102583366 and 102577476 and 102583816 and 102591308)

19. 1,2-Dibromoethane:glutathione R-transferase
   H+ + Glutathione + 1,2_Dibromoethane ⇌ Glutathione episulfonium ion + 2 Hydrobromic acid  (cytosol)
   Genes: 102588302 and 102604497 and 102586486 and 102604186 and 102579204 and 102580173 and 102589882 and 102592906 and 102599652 and 102585121 and 102587200 and 102602024 and 102602353 and 102603659 and 102589684 and 102599650 and 102604265 and 102589451 and 102583107 and 102583433 and 102605464 and 102597085 and 102598723 and 102601040 and 102584494 and 102602918 and 102591927 and 102592934 and 102595211 and 102578973 and 102599649 and 102597738 and 102602051 and 102602975 and 102593123 and 102598382 and 102600033 and 102590689 and 102599054 and 102600687 and 102600356 and 102601722 and 102599376 and 102597414 and 102598057 and 102603110 and 102606128 and 102606460 and 102579851 and 102599465 and 102603441 and 102601385 and 102589125 and 102601652 and 102604593 and 102604161 and 107058368 and 107059168 and 107059243 and 107057662 and 107058373 and 107059140 and 107059535 and 107059138 and 107057668

20. 2-Bromoacetaldehyde:glutathione R-transferase
   Glutathione + 2_Bromoacetaldehyde ⇌ Hydrobromic acid + S_(Formylmethyl)glutathione  (cytosol)
   Genes: 102588302 and 102604497 and 102586486 and 102604186 and 102579204 and 102580173 and 102589882 and 102592906 and 102599652 and 102585121 and 102587200 and 102602024 and 102602353 and 102603659 and 102589684 and 102599650 and 102604265 and 102589451 and 102583107 and 102583433 and 102605464 and 102597085 and 102598723 and 102601040 and 102584494 and 102602918 and 102591927 and 102592934 and 102595211 and 102578973 and 102599649 and 102597738 and 102602051 and 102602975 and 102593123 and 102598382 and 102600033 and 102590689 and 102599054 and 102600687 and 102600356 and 102601722 and 102599376 and 102597414 and 102598057 and 102603110 and 102606128 and 102606460 and 102579851 and 102599465 and 102603441 and 102601385 and 102589125 and 102601652 and 102604593 and 102604161 and 107058368 and 107059168 and 107059243 and 107057662 and 107058373 and 107059140 and 107059535 and 107059138 and 107057668

21. glutathione-S-transferase
   Glutathione + Aflatoxin B1_exo_8,9_epoxide ⇌ Aflatoxin B1exo_8,9_epoxide_GSH  (cytosol)
   Genes: 102588302 and 102604497 and 102586486 and 102604186 and 102579204 and 102580173 and 102589882 and 102592906 and 102599652 and 102585121 and 102587200 and 102602024 and 102602353 and 102603659 and 102589684 and 102599650 and 102604265 and 102589451 and 102583107 and 102583433 and 102605464 and 102597085 and 102598723 and 102601040 and 102584494 and 102602918 and 102591927 and 102592934 and 102595211 and 102578973 and 102599649 and 102597738 and 102602051 and 102602975 and 102593123 and 102598382 and 102600033 and 102590689 and 102599054 and 102600687 and 102600356 and 102601722 and 102599376 and 102597414 and 102598057 and 102603110 and 102606128 and 102606460 and 102579851 and 102599465 and 102603441 and 102601385 and 102589125 and 102601652 and 102604593 and 102604161 and 107058368 and 107059168 and 107059243 and 107057662 and 107058373 and 107059140 and 107059535 and 107059138 and 107057668

Genes: 102587809, 102588302, 102604497, 102586486, 102604186, 102579204, 102580173, 102589882, 102592906, 102599652, 102585121, 102587200, 102602024, 102602353, 102603659, 102589684, 102599650, 102604265, 102589451, 102583107, 102583433, 102605464, 102597085, 102598723, 102601040, 102584494, 102602918, 102591927, 102592934, 102595211, 102578973, 102599649, 102597738, 102602051, 102602975, 102593123, 102598382, 102600033, 102590689, 102599054, 102600687, 102600356, 102601722, 102599376, 102597414, 102598057, 102603110, 102606128, 102606460, 102579851, 102599465, 102603441, 102601385, 102589125, 102601652, 102604593, 102604161, 107058368, 107059168, 107059243, 107057662, 107058373, 107059140, 107059535, 107059138, 107057668, 102599478, 102585018, 102583926, 102584141, 102589498, 102581826, 102583366, 102577476, 102583816, 102591308